Pentose phosphate pathway in Homo sapiens
Subsystem of blankName (QuantitativeBiology/ai-hackathon-humangem), a genome-scale metabolic model of Homo sapiens. It holds 26 reactions and 27 genes.

reaction | equation | compartment | EC | gene rule | PMID
D-ribose-5-phosphate aldose-ketose-isomerase | ribose-5-phosphate <=> ribulose-5-phosphate | endoplasmic reticulum | 5.3.1.6 | RPIA | 14690456, 14988808, 15234337, 2843500
D-Ribose 1,5-phosphomutase | ribose-1-phosphate <=> ribose-5-phosphate | cytosol | 5.4.2.2, 5.4.2.7 | PGM2 | 14953458, 3023765, 5769188, 8050998
ATP:D-ribose-5-phosphate diphosphotransferase | ATP + ribose-5-phosphate => AMP + H+ + PRPP | cytosol | 2.7.6.1 | PRPS2 or PRPS1 or PRPS1L1 | 11101685, 7572345
ATP:D-ribose 5-phosphotransferase | ADP + H+ + ribose-5-phosphate <=> ATP + ribose | cytosol | 2.7.1.15 | RBKS | 13295274, 17618002
MAR04841 | H+ + NADH + ribose <=> NAD+ + ribitol | cytosol | 1.2.1.5 | ALDH3B1 or ALDH3A1 or ALDH3B2 or ALDH1A3 | 15234337
D-ribose-5-phosphate aldose-ketose-isomerase | ribose-5-phosphate <=> ribulose-5-phosphate | cytosol | 5.3.1.6 | RPIA | 14690456, 14988808, 15234337, 2843500
D-Ribulose-5-phosphate 3-epimerase | D-xylulose-5-phosphate <=> ribulose-5-phosphate | cytosol | 5.1.3.1 | RPE or RPEL1 | 15234337, 234468, 2843500
sedoheptulose-7-phosphate:D-glyceraldehyde-3-phosphate glycolaldehyde transferase | D-xylulose-5-phosphate + ribose-5-phosphate <=> D-glyceraldehyde 3-phosphate + sedoheptulose-7-phosphate | cytosol | 2.2.1.1 | TKTL1 or TKTL2 or TKT | 13385248, 2495942
2-deoxy-D-ribose-5-phosphate acetaldehyde-lyase (D-glyceraldehyde-3-phosphate-forming) | 2-deoxy-D-ribose-5-phosphate <=> acetaldehyde + D-glyceraldehyde 3-phosphate | cytosol | 4.1.2.4 | DERA | 4989681, 9226884
D-Fructose 6-phosphate:D-glyceraldehyde-3-phosphate glycolaldehyde transferase | D-xylulose-5-phosphate + erythrose-4-phosphate <=> fructose-6-phosphate + D-glyceraldehyde 3-phosphate | cytosol | 2.2.1.1 | TKTL1 or TKTL2 or TKT | 234468, 2495942, 2843500, 3089282, 5141430, 7115375, 7154948, 9924800
sedoheptulose-7-phosphate:D-glyceraldehyde-3-phosphate glyceronetransferase | D-glyceraldehyde 3-phosphate + sedoheptulose-7-phosphate <=> erythrose-4-phosphate + fructose-6-phosphate | cytosol | 2.2.1.2 | TALDO1 | 8549825
ATP:Sedoheptulose 7-phosphate 1-phosphotransferase | ATP + sedoheptulose-7-phosphate => ADP + H+ + sedoheptulose-1,7-bisphosphate | cytosol | 2.7.1.11 | PFKP or PFKL or PFKM | 4084320, 4272358
ATP:sedoheptulose 7-phosphate | ATP + sedoheptulose <=> ADP + H+ + sedoheptulose-7-phosphate | cytosol | 2.7.1.14 | SHPK | -
ATP:sedoheptulose 1-phosphotransferase | ATP + sedoheptulose <=> ADP + H+ + sedoheptulose-1-phosphate | cytosol | 2.7.1.3 | KHK | -
2-deoxy-D-ribose 1-phosphate 1,5-phosphomutase | 2-deoxy-D-ribose-1-phosphate <=> 2-deoxy-D-ribose-5-phosphate | cytosol | 5.4.2.7 | PGM2 | 3023765
ATP:2-deoxy-D-ribose 5-phosphotransferase | ATP + deoxyribose => 2-deoxy-D-ribose-5-phosphate + ADP + H+ | cytosol | 2.7.1.15 | RBKS | -
Glucose 6-Phosphate Dehydrogenase | glucose-6-phosphate + NADP+ => glucono-1,5-lactone-6-phosphate + H+ + NADPH | cytosol | 1.1.1.49 | G6PD | 13575411, 15774558, 16756494, 2753047, 4169027, 4382012
6-Phospho-D-glucono-1,5-lactone lactonohydrolase | glucono-1,5-lactone-6-phosphate + H2O => 6-phospho-D-gluconate + H+ | cytosol | 3.1.1.31 | PGLS | 3858849, 3932573, 6852020, 971315
Phosphogluconate dehydrogenase | 6-phospho-D-gluconate + NADP+ => CO2 + NADPH + ribulose-5-phosphate | cytosol | 1.1.1.44 | PGD | 12398160, 1504088, 15558954, 16756494, 2753047, 3943305, 6212636, 7194116, 7225115, 7623792, 4382012, 13575411
ATP:D-gluconate 6-phosphotransferase | 6-phospho-D-gluconate + ADP + H+ <=> ATP + D-gluconic acid | cytosol | 2.3.1.57 | IDNK | 10978316
L-Arabinitol 4-Dehydrogenase | NAD+ + D-Arabitol <=> H+ + L-xylulose + NADH | cytosol | 3.1.1.4 | - | 16435225
Hydrolysis of Glycylphenylalanine | H2O + Glycyl-Phenylalanine <=> glycine + phenylalanine | cytosol | - | - | -
D-glucose-6-phosphate:NADP+ 1-oxidoreductase | glucose-6-phosphate + NADP+ => glucono-1,5-lactone-6-phosphate + H+ + NADPH | endoplasmic reticulum | 1.1.1.49 | G6PD | 15774558, 16756494, 2753047, 4169027
6-Phospho-D-glucono-1,5-lactone lactonohydrolase | glucono-1,5-lactone-6-phosphate + H2O => 6-phospho-D-gluconate + H+ | endoplasmic reticulum | 3.1.1.31 | H6PD | 3858849, 3932573, 6852020, 971315
6-phospho-D-gluconate:NADP+ 2-oxidoreductase (decarboxylating) | 6-phospho-D-gluconate + NADP+ => CO2 + NADPH + ribulose-5-phosphate | endoplasmic reticulum | 1.1.1.44 | PGD | 12398160, 1504088, 15558954, 16756494, 2753047, 3943305, 6212636, 7194116, 7225115, 7623792
D-glucose-6-phosphate:NAD+ 1-oxidoreductase | glucono-1,5-lactone-6-phosphate + H+ + NADH <=> glucose-6-phosphate + NAD+ | endoplasmic reticulum | 3.1.1.31 | H6PD or PGLS | -

Genes: PRPS2, PRPS1, PRPS1L1, G6PD, RBKS, RPIA, PGM2, DERA, TKTL1, TKTL2, TKT, PGD, IDNK, RPE, RPEL1, TALDO1, PFKP, PFKL, PFKM, SHPK, KHK, H6PD, PGLS, ALDH3B1, ALDH3A1, ALDH3B2, ALDH1A3